One subsystem of EMBL GEMs Enterobacter lignolyticus SCF1, a genome-scale metabolic model of Enterobacter lignolyticus SCF1: 68 reactions and 62 genes.
The model file names no subsystems; reactions are grouped by the subsystem or pathway that their identifiers have in BiGG, VMH, KEGG or MetaCyc, so a group may be only a fragment of its pathway.

reaction | equation | compartment | EC | gene rule | PMID
4 aminobutyrate reversible transport in via proton symport | 4-Aminobutanoate [extracellular space] + H+ [extracellular space] ⇌ 4-Aminobutanoate [cytosol] + H+ [cytosol] | several | - | WP_013364901.1 or WP_013367789.1 | -
Acetoacetate transport via proton symport | Acetoacetate [extracellular space] + H+ [extracellular space] ⇌ Acetoacetate [cytosol] + H+ [cytosol] | several | - | WP_013365499.1 | -
Acetaldehyde reversible transport | Acetaldehyde [extracellular space] ⇌ Acetaldehyde [cytosol] | several | - | none (spontaneous) | -
N-acetyl-D-mannosamine transport via PTS | Phosphoenolpyruvate [cytosol] + N-Acetyl-D-mannosamine [extracellular space] → N-Acetyl-D-mannosamine 6-phosphate [cytosol] + Pyruvate [cytosol] | several | - | WP_002463574.1 and WP_013365349.1 and WP_013365970.1 and WP_013365971.1 and WP_013365972.1 | -
Pyruvate transport in via proton symport | H+ [extracellular space] + Pyruvate [extracellular space] ⇌ H+ [cytosol] + Pyruvate [cytosol] | several | - | WP_013365627.1 | -
Adenine transport in via proton symport | Adenine [extracellular space] + H+ [extracellular space] → Adenine [cytosol] + H+ [cytosol] | several | - | WP_013364143.1 | -
2 oxoglutarate reversible transport via symport | 2-Oxoglutarate [extracellular space] + H+ [extracellular space] ⇌ 2-Oxoglutarate [cytosol] + H+ [cytosol] | several | - | WP_013364149.1 or WP_013365176.1 | -
L alanine reversible transport via proton symport | L-Alanine [extracellular space] + H+ [extracellular space] ⇌ L-Alanine [cytosol] + H+ [cytosol] | several | - | WP_013367676.1 or WP_013367914.1 | -
ARGtiDF | L-Arginine [extracellular space] ⇌ L-Arginine [cytosol] | several | - | WP_013367751.1 | -
Aspartate transport via proton symport (2 H) | L-Aspartate [extracellular space] + 2 H+ [extracellular space] → L-Aspartate [cytosol] + 2 H+ [cytosol] | several | - | WP_013364272.1 | -
L-asparate transport via proton symport (3 H) | L-Aspartate [extracellular space] + 3 H+ [extracellular space] → L-Aspartate [cytosol] + 3 H+ [cytosol] | several | - | WP_013365892.1 or WP_013367968.1 | -
Butyrate transport via proton symport, reversible | Butyrate (n-C4:0) [extracellular space] + H+ [extracellular space] ⇌ Butyrate (n-C4:0) [cytosol] + H+ [cytosol] | several | - | WP_013365499.1 | -
Lysine/Cadaverine antiporter | 1,5-Diaminopentane [cytosol] + H+ [extracellular space] + L-Lysine [extracellular space] → H+ [cytosol] + L-Lysine [cytosol] + 1,5-Diaminopentane [extracellular space] | several | - | WP_013365211.1 | -
LYStiDF | L-Lysine [extracellular space] ⇌ L-Lysine [cytosol] | several | - | WP_013367751.1 | -
Choline transport via proton symport | Choline [extracellular space] + H+ [extracellular space] ⇌ Choline [cytosol] + H+ [cytosol] | several | - | WP_013366793.1 or WP_013367472.1 | -
CO2 transporter via diffusion | CO2 [extracellular space] ⇌ CO2 [cytosol] | several | - | none (spontaneous) | -
Carnitine/butyrobetaine antiporter | Gamma-butyrobetaine [cytosol] + L-Carnitine [extracellular space] → L-Carnitine [cytosol] + Gamma-butyrobetaine [extracellular space] | several | - | WP_013366461.1 | -
Deoxyadenosine transport in via proton symport | Deoxyadenosine [extracellular space] + H+ [extracellular space] → Deoxyadenosine [cytosol] + H+ [cytosol] | several | - | WP_013364818.1 or WP_013365362.1 or WP_013365545.1 | -
Deoxycytidine transport in via proton symport | Deoxycytidine [extracellular space] + H+ [extracellular space] → Deoxycytidine [cytosol] + H+ [cytosol] | several | - | WP_013364818.1 or WP_013365362.1 or WP_013365545.1 | -
Deoxyguanosine transport in via proton symport | Deoxyguanosine [extracellular space] + H+ [extracellular space] → Deoxyguanosine [cytosol] + H+ [cytosol] | several | - | WP_013364818.1 | -
Deoxyinosine transport in via proton symport | Deoxyinosine [extracellular space] + H+ [extracellular space] → Deoxyinosine [cytosol] + H+ [cytosol] | several | - | WP_013364818.1 | -
D lactate transport via proton symport | H+ [extracellular space] + D-Lactate [extracellular space] ⇌ H+ [cytosol] + D-Lactate [cytosol] | several | - | WP_013364197.1 | -
Deoxyribose transport via ABC system | ATP [cytosol] + H2O [cytosol] + Deoxyribose [extracellular space] → ADP [cytosol] + H+ [cytosol] + Phosphate [cytosol] + Deoxyribose [cytosol] | several | - | WP_013365273.1 and WP_013365275.1 and WP_013367351.1 and WP_013367354.1 | -
Deoxyuridine transport in via proton symport | Deoxyuridine [extracellular space] + H+ [extracellular space] → Deoxyuridine [cytosol] + H+ [cytosol] | several | - | WP_013364818.1 or WP_013365362.1 or WP_013365545.1 | -
Fructose transport via PEP:Pyr PTS (f6p generating) | Phosphoenolpyruvate [cytosol] + D-Fructose [extracellular space] → D-Fructose 6-phosphate [cytosol] + Pyruvate [cytosol] | several | - | WP_002463574.1 and WP_013365349.1 and WP_013365970.1 and WP_013365971.1 and WP_013365972.1 | -
Fumarate transport via proton symport (2 H) | Fumarate [extracellular space] + 2 H+ [extracellular space] → Fumarate [cytosol] + 2 H+ [cytosol] | several | - | WP_013364272.1 | -
Fumarate transport via proton symport (3 H) | Fumarate [extracellular space] + 3 H+ [extracellular space] → Fumarate [cytosol] + 3 H+ [cytosol] | several | - | WP_013365892.1 or WP_013367149.1 or WP_013367968.1 | -
D-glucose transport in via proton symport | D-Glucose [extracellular space] + H+ [extracellular space] → D-Glucose [cytosol] + H+ [cytosol] | several | - | WP_013364840.1 | -
Glyceraldehyde facilitated diffusion | D-Glyceraldehyde [extracellular space] ⇌ D-Glyceraldehyde [cytosol] | several | - | WP_013364146.1 | -
Glycolate transport via proton symport, reversible | Glycolate [extracellular space] + H+ [extracellular space] ⇌ Glycolate [cytosol] + H+ [cytosol] | several | - | WP_013364197.1 | -
Glycerol transport via channel | Glycerol [cytosol] ⇌ Glycerol [extracellular space] | several | - | WP_013364146.1 | -
Glycine reversible transport via proton symport | Glycine [extracellular space] + H+ [extracellular space] ⇌ Glycine [cytosol] + H+ [cytosol] | several | - | WP_013366793.1 or WP_013367676.1 or WP_013367914.1 | -
Guanosine transport in via proton symport | Guanosine [extracellular space] + H+ [extracellular space] → Guanosine [cytosol] + H+ [cytosol] | several | - | WP_013364818.1 | -
Guanine reversible transport via proton symport | Guanine [extracellular space] + H+ [extracellular space] → Guanine [cytosol] + H+ [cytosol] | several | - | WP_013364143.1 | -
H2O transport via diffusion | H2O [extracellular space] ⇌ H2O [cytosol] | several | - | WP_013366892.1 (can also be spontaneous) | -
H2St | Hydrogen sulfide [extracellular space] ⇌ Hydrogen sulfide [cytosol] | several | - | none (spontaneous) | -
Indole transport via proton symport, reversible | H+ [extracellular space] + Indole [extracellular space] ⇌ H+ [cytosol] + Indole [cytosol] | several | - | WP_013364566.1 | -
Potassium reversible transport  via proton symport | H+ [extracellular space] + Potassium [extracellular space] → H+ [cytosol] + Potassium [cytosol] | several | - | WP_013365280.1 or WP_013368134.1 | -
Lactose transport via proton symport | H+ [extracellular space] + Lactose [extracellular space] ⇌ H+ [cytosol] + Lactose [cytosol] | several | - | WP_013364791.1 | -
L lactate reversible transport via proton symport | H+ [extracellular space] + L-Lactate [extracellular space] ⇌ H+ [cytosol] + L-Lactate [cytosol] | several | - | WP_013364197.1 or WP_013365627.1 | -
L lysine reversible transport via proton symport | H+ [extracellular space] + L-Lysine [extracellular space] → H+ [cytosol] + L-Lysine [cytosol] | several | - | WP_013365550.1 | -
Malate transport via proton symport (2 H) | 2 H+ [extracellular space] + L-Malate [extracellular space] → 2 H+ [cytosol] + L-Malate [cytosol] | several | - | WP_013364272.1 | -
Malate transport via proton symport (3 H) | 3 H+ [extracellular space] + L-Malate [extracellular space] → 3 H+ [cytosol] + L-Malate [cytosol] | several | - | WP_013365892.1 or WP_013367968.1 | -
Maltopentaose transport via ABC system | ATP [cytosol] + H2O [cytosol] + Maltopentaose [extracellular space] → ADP [cytosol] + H+ [cytosol] + Maltopentaose [cytosol] + Phosphate [cytosol] | several | - | WP_013368080.1 and WP_013368081.1 and WP_013368082.1 and WP_013368083.1 and WP_013368084.1 | -
Maltotetraose transport via ABC system | ATP [cytosol] + H2O [cytosol] + Maltotetraose [extracellular space] → ADP [cytosol] + H+ [cytosol] + Maltotetraose [cytosol] + Phosphate [cytosol] | several | 3.6.3 | WP_013368080.1 and WP_013368081.1 and WP_013368082.1 and WP_013368083.1 and WP_013368084.1 | -
Mannose-6-phosphate transport via phosphate antiport | 2 Phosphate [cytosol] + D-Mannose 6-phosphate [extracellular space] → D-Mannose 6-phosphate [cytosol] + 2 Phosphate [extracellular space] | several | - | WP_013364098.1 | -
Melibiose transport in via symport | H+ [extracellular space] + Melibiose [extracellular space] → H+ [cytosol] + Melibiose [cytosol] | several | - | WP_044611992.1 | -
Sodium proton antiporter  HNA is 11 | Sodium [cytosol] + H+ [extracellular space] → H+ [cytosol] + Sodium [extracellular space] | several | - | WP_013366043.1 or WP_013367465.1 or WP_044612028.1 or WP_049940932.1 | -
Sodium proton antiporter (H:NA is 1.5) | 2 Sodium [cytosol] + 3 H+ [extracellular space] → 3 H+ [cytosol] + 2 Sodium [extracellular space] | several | - | WP_013365991.1 | -
Ammonia reversible transport | Ammonium [extracellular space] ⇌ Ammonium [cytosol] | several | - | WP_013367327.1 (can also be spontaneous) | -
NMN permease | NMN [extracellular space] → NMN [cytosol] | several | - | WP_013368195.1 | -
O2 transport  diffusion | O2 [extracellular space] ⇌ O2 [cytosol] | several | - | none (spontaneous) | -
Phosphate reversible transport via symport | H+ [extracellular space] + Phosphate [extracellular space] ⇌ H+ [cytosol] + Phosphate [cytosol] | several | - | WP_013364297.1 | -
Pantothenate sodium symporter | Sodium [extracellular space] + (R)-Pantothenate [extracellular space] ⇌ Sodium [cytosol] + (R)-Pantothenate [cytosol] | several | - | WP_013364482.1 | -
Na+/Proline-L symporter | Sodium [extracellular space] + L-Proline [extracellular space] → Sodium [cytosol] + L-Proline [cytosol] | several | - | WP_013366745.1 | -
Putrescine transport in via proton symport, reversible | H+ [extracellular space] + Putrescine [extracellular space] → H+ [cytosol] + Putrescine [cytosol] | several | - | WP_013367101.1 | -
Putrescine/ornithine antiporter | Ornithine [cytosol] + Putrescine [extracellular space] ⇌ Putrescine [cytosol] + Ornithine [extracellular space] | several | - | WP_013367101.1 | -
Ornithine transport via diffusion | Ornithine [extracellular space] ⇌ Ornithine [cytosol] | several | - | WP_013367751.1 | -
L-serine via sodium symport | Sodium [extracellular space] + L-Serine [extracellular space] → Sodium [cytosol] + L-Serine [cytosol] | several | - | WP_013364636.1 | -
SO4t4 2 | 2 Sodium [extracellular space] + Sulfate [extracellular space] → 2 Sodium [cytosol] + Sulfate [cytosol] | several | - | WP_013365443.1 | -
Spermidine transport out via proton antiport | Spermidine [cytosol] + H+ [extracellular space] → H+ [cytosol] + Spermidine [extracellular space] | several | - | WP_013367350.1 | -
L-threonine  via sodium symport | Sodium [extracellular space] + L-Threonine [extracellular space] → Sodium [cytosol] + L-Threonine [cytosol] | several | - | WP_013364636.1 | -
Urea transport via facilitate diffusion | Urea [extracellular space] ⇌ Urea [cytosol] | several | - | WP_013364146.1 | -
Uridine transport in via proton symport | H+ [extracellular space] + Uridine [extracellular space] → H+ [cytosol] + Uridine [cytosol] | several | - | WP_013364818.1 or WP_013365362.1 or WP_013365545.1 | -
Citrate transport via succinate antiport | Succinate [cytosol] + Citrate [extracellular space] → Citrate [cytosol] + Succinate [extracellular space] | several | - | WP_013367151.1 | -
Succinate transport via proton symport (2 H) | 2 H+ [extracellular space] + Succinate [extracellular space] → 2 H+ [cytosol] + Succinate [cytosol] | several | - | WP_013364272.1 | -
Succinate transport via proton symport | H+ [extracellular space] + Succinate [extracellular space] ⇌ H+ [cytosol] + Succinate [cytosol] | several | - | WP_013364149.1 or WP_013365729.1 | -
Succintate transport via proton symport (3 H) | 3 H+ [extracellular space] + Succinate [extracellular space] → 3 H+ [cytosol] + Succinate [cytosol] | several | - | WP_013365892.1 or WP_013367968.1 | -

Genes: WP_013364901.1, WP_013367789.1, WP_013365499.1, WP_002463574.1, WP_013365349.1, WP_013365970.1, WP_013365971.1, WP_013365972.1, WP_013364143.1, WP_013364149.1, WP_013365176.1, WP_013367676.1, WP_013367914.1, WP_013367751.1, WP_013364272.1, WP_013365892.1, WP_013367968.1, WP_013365211.1, WP_013366793.1, WP_013367472.1, WP_013367151.1, WP_013366461.1, WP_013364818.1, WP_013365362.1, WP_013365545.1, WP_013364197.1, WP_013365273.1, WP_013365275.1, WP_013367351.1, WP_013367354.1, WP_013367149.1, WP_013364840.1, WP_013364146.1, WP_013366892.1, WP_013364566.1, WP_013365280.1, WP_013368134.1, WP_013364791.1, WP_013365627.1, WP_013365550.1, WP_013368080.1, WP_013368081.1, WP_013368082.1, WP_013368083.1, WP_013368084.1, WP_013364098.1, WP_044611992.1, WP_013366043.1, WP_013367465.1, WP_044612028.1, WP_049940932.1, WP_013365991.1, WP_013367327.1, WP_013368195.1, WP_013364297.1, WP_013364482.1, WP_013366745.1, WP_013367101.1, WP_013364636.1, WP_013365443.1, WP_013367350.1, WP_013365729.1

Subsystem: Transport, extracellular